One subsystem of AGORA2 Sarcina nov ERR1022468, a genome-scale metabolic model of Sarcina nov ERR1022468, version 2.01: 11 reactions and 9 genes.

- N6-(1,2-Dicarboxyethyl)-AMP <=> AMP + Fumarate in the cytosol. adenylsuccinate lyase (EC 4.3.2.2), encoded by ERR1022468.contigs.RAST.CDS.3352. Rhea 16856; KEGG R01083; MetaNetX MNXR95493.
- (S)-2-[5-Amino-1-(5-phospho-D-ribosyl)imidazole-4-carboxamido]succinate <=> 5-Amino-1-(5-Phospho-D-ribosyl)imidazole-4-carboxamide + Fumarate in the cytosol. adenylosuccinate lyase (EC 4.3.2.2), encoded by ERR1022468.contigs.RAST.CDS.3352. MetaNetX MNXR95494.
- 10-Formyltetrahydrofolate + 5-Amino-1-(5-Phospho-D-ribosyl)imidazole-4-carboxamide <=> 5-Formamido-1-(5-phospho-D-ribosyl)imidazole-4-carboxamide + 5,6,7,8-Tetrahydrofolate in the cytosol. Phosphoribosylaminoimidazolecarboxamide Formyltransferase (EC 2.1.2.3), encoded by ERR1022468.contigs.RAST.CDS.368 and ERR1022468.contigs.RAST.CDS.368. Rhea 22195; KEGG R04560; MetaNetX MNXR95639.
- H2O + IMP <=> 5-Formamido-1-(5-phospho-D-ribosyl)imidazole-4-carboxamide in the cytosol. IMP Cyclohydrolase (EC 2.1.2.3, 3.5.4.10), encoded by ERR1022468.contigs.RAST.CDS.368 and ERR1022468.contigs.RAST.CDS.368. Rhea 18448; KEGG R01127; MetaNetX MNXR100783.
- L-glutamine + H2O + 5-Phospho-alpha-D-ribose 1-diphosphate => L-glutamate + Diphosphate + 5-Phospho-beta-D-ribosylamine in the cytosol. Glutamine Phosphoribosyldiphosphate Amidotransferase (EC 2.4.2.14), encoded by ERR1022468.contigs.RAST.CDS.371. Rhea 14908; KEGG R01072; MetaNetX MNXR100287.
- ATP + Glycine + 5-Phospho-beta-D-ribosylamine => ADP + N1-(5-Phospho-D-ribosyl)glycinamide + H+ + phosphate in the cytosol. phosphoribosylglycinamide synthetase (EC 6.3.4.13), encoded by ERR1022468.contigs.RAST.CDS.367. MetaNetX MNXR69784.
- 10-Formyltetrahydrofolate + N1-(5-Phospho-D-ribosyl)glycinamide => N2-Formyl-N1-(5-phospho-D-ribosyl)glycinamide + H+ + 5,6,7,8-Tetrahydrofolate in the cytosol. phosphoribosylglycinamide formyltransferase, irreversible (EC 2.1.2.2), encoded by ERR1022468.contigs.RAST.CDS.369. MetaNetX MNXR2551.
- ATP + N2-Formyl-N1-(5-phospho-D-ribosyl)glycinamide + L-glutamine + H2O => ADP + 2-(Formamido)-N1-(5-phospho-D-ribosyl)acetamidine + L-glutamate + H+ + phosphate in the cytosol. Phosphoribosylformylglycinamidine Synthase (EC 6.3.5.3), encoded by unknown gene and ERR1022468.contigs.RAST.CDS.374 and ERR1022468.contigs.RAST.CDS.374. MetaNetX MNXR103165.
- ATP + 2-(Formamido)-N1-(5-phospho-D-ribosyl)acetamidine => ADP + 5-amino-1-(5-phospho-D-ribosyl)imidazole + 2 H+ + phosphate in the cytosol. phosphoribosylaminoimidazole synthase (EC 6.3.3.1), encoded by ERR1022468.contigs.RAST.CDS.370. MetaNetX MNXR103157.
- 5-amino-1-(5-phospho-D-ribosyl)imidazole + ATP + Bicarbonate => 5-amino-1-(5-phospho-D-ribosyl)imidazole-4-carboxylate + ADP + H+ + phosphate in the cytosol. Phosphoribosylaminoimidazole carboxylase (EC 4.1.1.21), encoded by unknown gene and ERR1022468.contigs.RAST.CDS.373. MetaNetX MNXR79878.
- 5-amino-1-(5-phospho-D-ribosyl)imidazole-4-carboxylate + L-aspartate + ATP => (S)-2-[5-Amino-1-(5-phospho-D-ribosyl)imidazole-4-carboxamido]succinate + ADP + H+ + phosphate in the cytosol. phosphoribosylaminoimidazolesuccinocarboxamide synthase (EC 6.3.2.6), encoded by ERR1022468.contigs.RAST.CDS.372. MetaNetX MNXR103158.

Subsystem: Purine synthesis